bsubtilis (hollowjellyfish0405/GEM-Analysis-gapseq-AlphaGEM-Zebrafish): acetone degradation I (to methylglyoxal)
Organism: an organism or community that the file does not name
86 reactions and 2 genes.

1. rxn01340 (rxn01340_c0), EC 1.14.14.1, 1.14.14.2
   H+ + O2 + NADPH + Androstenedione → H2O + NADP + 19-Hydroxyandrostenedione  (cytosol)
   Genes: sp_O08336_O08336 or sp_O08394_O08394

2. 19-hydroxyandrostenedione,reduced-flavoprotein:oxygen 19-oxidoreductase (rxn12000_c0), EC 1.14.14.1, 1.14.14.2
   O2 + 19-Hydroxyandrostenedione + Reduced flavoprotein → 2 H2O + 19-Oxoandrostendione + Oxidized flavoprotein  (cytosol)
   Genes: sp_O08336_O08336 or sp_O08394_O08394

3. alkane,reduced-flavoprotein:oxygen oxidoreductase (RH-hydroxylating) (rxn06597_c0), EC 1.14.14.1, 1.14.14.2
   O2 + Reduced flavoprotein + RH ⇌ H2O + Oxidized flavoprotein + ROH  (cytosol)
   Genes: sp_O08336_O08336 or sp_O08394_O08394

4. rxn01694 (rxn01694_c0), EC 1.14.14.1, 1.14.14.2
   H+ + O2 + NADH + Estrone → H2O + NAD + 2-Hydroxyestrone  (cytosol)
   Genes: sp_O08336_O08336 or sp_O08394_O08394

5. rxn01695 (rxn01695_c0), EC 1.14.14.1, 1.14.14.2
   H+ + O2 + NADPH + Estrone → H2O + NADP + 2-Hydroxyestrone  (cytosol)
   Genes: sp_O08336_O08336 or sp_O08394_O08394

6. rxn01696 (rxn01696_c0), EC 1.14.14.1, 1.14.14.2
   H+ + O2 + NADPH + Estrone → H2O + NADP + 16alpha-Hydroxyestrone  (cytosol)
   Genes: sp_O08336_O08336 or sp_O08394_O08394

7. rxn01811 (rxn01811_c0), EC 1.14.14.1, 1.14.14.2
   H+ + O2 + NADPH + Testosterone → H2O + NADP + 19-Hydroxytestosterone  (cytosol)
   Genes: sp_O08336_O08336 or sp_O08394_O08394

8. 19-hydroxytestosterone,reduced-flavoprotein:oxygen 19-oxidoreductase (rxn12001_c0), EC 1.14.14.1, 1.14.14.2
   O2 + 19-Hydroxytestosterone + Reduced flavoprotein → 2 H2O + Oxidized flavoprotein + 19-Oxotestosterone  (cytosol)
   Genes: sp_O08336_O08336 or sp_O08394_O08394

9. 19-oxotestosterone,reduced-flavoprotein:oxygen oxidoreductase (aromatizing, formate-forming) (rxn11975_c0), EC 1.14.14.1, 1.14.14.2
   O2 + Reduced flavoprotein + 19-Oxotestosterone → H2O + Formate + Estradiol + Oxidized flavoprotein  (cytosol)
   Genes: sp_O08336_O08336 or sp_O08394_O08394

10. rxn01691 (rxn01691_c0), EC 1.14.14.1, 1.14.14.2
   H2O + NADP + Formate + Estrone → O2 + NADPH + 19-Oxoandrostendione  (cytosol)
   Genes: sp_O08336_O08336 or sp_O08394_O08394

11. rxn02214 (rxn02214_c0), EC 1.14.14.1, 1.14.14.2
   H+ + O2 + NADH + Estradiol → H2O + NAD + 2-OH-Estradiol  (cytosol)
   Genes: sp_O08336_O08336 or sp_O08394_O08394

12. rxn02215 (rxn02215_c0), EC 1.14.14.1, 1.14.14.2
   H+ + O2 + NADPH + Estradiol → H2O + NADP + Estriol  (cytosol)
   Genes: sp_O08336_O08336 or sp_O08394_O08394

13. rxn02216 (rxn02216_c0), EC 1.14.14.1, 1.14.14.2
   H+ + O2 + NADPH + Estradiol → H2O + NADP + 2-OH-Estradiol  (cytosol)
   Genes: sp_O08336_O08336 or sp_O08394_O08394

14. rxn02448 (rxn02448_c0), EC 1.14.14.1, 1.14.14.2
   H+ + O2 + NADPH + DHA → H2O + NADP + 16alpha-Hydroxydehydroepiandrosterone  (cytosol)
   Genes: sp_O08336_O08336 or sp_O08394_O08394

15. cytochrome P450, CYP711 clan  [SP:A8ITR3_CHLRE] (rxn03572_c0), EC 1.14.14.1, 1.14.14.2
   H2O + DNTP ⇌ H+ + H2S + Paraoxon  (cytosol)
   Genes: sp_O08336_O08336 or sp_O08394_O08394

16. naphthalene, NADPH:oxygen oxidoreductase (RH-hydroxylating or -epoxidizing) (rxn04807_c0), EC 1.14.14.1, 1.14.14.2
   H+ + O2 + NADPH + Naphthalene → H2O + NADP + (1R,2S)-Naphthalene epoxide  (cytosol)
   Genes: sp_O08336_O08336 or sp_O08394_O08394

17. Naphthalene, NADPH:oxygen oxidoreductase (RH-hydroxylating or -epoxidizing) (rxn04808_c0), EC 1.14.14.1, 1.14.14.2
   H+ + O2 + NADPH + Naphthalene → H2O + NADP + (1S,2R)-Naphthalene epoxide  (cytosol)
   Genes: sp_O08336_O08336 or sp_O08394_O08394

18. 1-nitronaphthalene, NADPH:oxygen oxidoreductase (RH-hydroxylating or -epoxidizing) (rxn04828_c0), EC 1.14.14.1, 1.14.14.2
   H+ + O2 + NADPH + 1-Nitronaphthalene → H2O + NADP + 1-Nitronaphthalene-7,8-oxide  (cytosol)
   Genes: sp_O08336_O08336 or sp_O08394_O08394

19. 1-nitronaphthalene, NADPH:oxygen oxidoreductase (RH-hydroxylating or -epoxidizing) (rxn04829_c0), EC 1.14.14.1, 1.14.14.2
   H+ + O2 + NADPH + 1-Nitronaphthalene → H2O + NADP + 1-Nitronaphthalene-5,6-oxide  (cytosol)
   Genes: sp_O08336_O08336 or sp_O08394_O08394

20. rxn04848 (rxn04848_c0), EC 1.14.14.1, 1.14.14.2
   15(S)-HPETE → 15H-11,12-EETA  (cytosol)
   Genes: sp_O08336_O08336 or sp_O08394_O08394

21. rxn04850 (rxn04850_c0), EC 1.14.14.1, 1.14.14.2
   H2O + 15H-11,12-EETA ⇌ 11,12,15-THETA  (cytosol)
   Genes: sp_O08336_O08336 or sp_O08394_O08394

22. rxn04849 (rxn04849_c0), EC 1.14.14.1, 1.14.14.2
   15(S)-HPETE → 11H-14,15-EETA  (cytosol)
   Genes: sp_O08336_O08336 or sp_O08394_O08394

23. rxn04851 (rxn04851_c0), EC 1.14.14.1, 1.14.14.2
   H2O + 11H-14,15-EETA ⇌ 11,14,15-THETA  (cytosol)
   Genes: sp_O08336_O08336 or sp_O08394_O08394

24. rxn04852 (rxn04852_c0), EC 1.14.14.1, 1.14.14.2
   H+ + O2 + NADPH + Arachidonate → H2O + NADP + 19(S)-HETE  (cytosol)
   Genes: sp_O08336_O08336 or sp_O08394_O08394

25. rxn04854 (rxn04854_c0), EC 1.14.14.1, 1.14.14.2
   H+ + O2 + NADPH + Arachidonate → H2O + NADP + 14,15-EET  (cytosol)
   Genes: sp_O08336_O08336 or sp_O08394_O08394

26. rxn04856 (rxn04856_c0), EC 1.14.14.1, 1.14.14.2
   H+ + O2 + NADPH + Arachidonate → H2O + NADP + 11,12-EET  (cytosol)
   Genes: sp_O08336_O08336 or sp_O08394_O08394

27. rxn04857 (rxn04857_c0), EC 1.14.14.1, 1.14.14.2
   H+ + O2 + NADPH + Arachidonate → H2O + NADP + 8,9-EET  (cytosol)
   Genes: sp_O08336_O08336 or sp_O08394_O08394

28. rxn04858 (rxn04858_c0), EC 1.14.14.1, 1.14.14.2
   H+ + O2 + NADPH + Arachidonate → H2O + NADP + 5,6-EET  (cytosol)
   Genes: sp_O08336_O08336 or sp_O08394_O08394

29. rxn04860 (rxn04860_c0), EC 1.14.14.1, 1.14.14.2
   H+ + O2 + NADPH + Arachidonate → H2O + NADP + 16(R)-HETE  (cytosol)
   Genes: sp_O08336_O08336 or sp_O08394_O08394

30. rxn04861 (rxn04861_c0), EC 1.14.14.1, 1.14.14.2
   H+ + O2 + NADPH + Linoleate → H2O + NADP + 9(10)-EpOME  (cytosol)
   Genes: sp_O08336_O08336 or sp_O08394_O08394

31. rxn04862 (rxn04862_c0), EC 1.14.14.1, 1.14.14.2
   H+ + O2 + NADPH + Linoleate → H2O + NADP + 12(13)-EpOME  (cytosol)
   Genes: sp_O08336_O08336 or sp_O08394_O08394

32. bromobenzene, NADPH:oxygen oxidoreductase (RH-hydroxylating or -epoxidizing) (rxn04869_c0), EC 1.14.14.1, 1.14.14.2
   H+ + O2 + NADPH + Bromobenzene ⇌ H2O + NADP + Bromobenzene-3,4-oxide  (cytosol)
   Genes: sp_O08336_O08336 or sp_O08394_O08394

33. bromobenzene, NADPH:oxygen oxidoreductase (RH-hydroxylating or -epoxidizing) (rxn04871_c0), EC 1.14.14.1, 1.14.14.2
   H+ + O2 + NADPH + Bromobenzene ⇌ H2O + NADP + Bromobenzene-2,3-oxide  (cytosol)
   Genes: sp_O08336_O08336 or sp_O08394_O08394

34. 4-bromophenol, NADPH:oxygen oxidoreductase (RH-hydroxylating or -epoxidizing) (rxn04878_c0), EC 1.14.14.1, 1.14.14.2
   O2 + NADPH + 4-Bromophenol ⇌ H2O + NADP + 4-Bromophenol-2,3-epoxide  (cytosol)
   Genes: sp_O08336_O08336 or sp_O08394_O08394

35. Benzpyrene, NADPH:oxygen oxidoreductase (RH-hydroxylating or -epoxidizing) (rxn04882_c0), EC 1.14.14.1, 1.14.14.2
   H+ + O2 + NADPH + Benzpyrene → H2O + NADP + Benzo[a]pyrene-9,10-oxide  (cytosol)
   Genes: sp_O08336_O08336 or sp_O08394_O08394

36. Benzpyrene,NADPH:oxygen oxidoreductase (RH-hydroxylating or -epoxidizing) (rxn04883_c0), EC 1.14.14.1, 1.14.14.2
   H+ + O2 + NADPH + Benzpyrene → H2O + NADP + Benzo[a]pyrene-7,8-oxide  (cytosol)
   Genes: sp_O08336_O08336 or sp_O08394_O08394

37. Benzpyrene,NADPH:oxygen oxidoreductase (RH-hydroxylating or -epoxidizing) (rxn04884_c0), EC 1.14.14.1, 1.14.14.2
   H+ + O2 + NADPH + Benzpyrene → H2O + NADP + Benzo[a]pyrene-4,5-oxide  (cytosol)
   Genes: sp_O08336_O08336 or sp_O08394_O08394

38. benzo[a]pyrene-7,8-diol, NADPH:oxygen oxidoreductase (RH-hydroxylating or -epoxidizing) (rxn04888_c0), EC 1.14.14.1, 1.14.14.2
   H+ + O2 + NADPH + Benzo[a]pyrene-7,8-diol → H2O + NADP + Benzo[a]pyrene-7,8-dihydrodiol-9,10-oxide  (cytosol)
   Genes: sp_O08336_O08336 or sp_O08394_O08394

39. 9-hydroxybenzo[a]pyrene, NADPH:oxygen oxidoreductase (RH-hydroxylating or -epoxidizing) (rxn04890_c0), EC 1.14.14.1, 1.14.14.2
   H+ + O2 + NADPH + 9-Hydroxybenzo[a]pyrene → H2O + NADP + 9-Hydroxybenzo[a]pyrene-4,5-oxide  (cytosol)
   Genes: sp_O08336_O08336 or sp_O08394_O08394

40. 1,1-dichloroethylene, NADPH:oxygen oxidoreductase (RH-hydroxylating or -epoxidizing) (rxn04891_c0), EC 1.14.14.1, 1.14.14.2
   H+ + O2 + NADPH + Vinylidene chloride → H2O + NADP + 2,2-Dichloroacetaldehyde  (cytosol)
   Genes: sp_O08336_O08336 or sp_O08394_O08394

41. 1,1-dichloroethylene, NADPH:oxygen oxidoreductase (RH-hydroxylating or -epoxidizing) (rxn04892_c0), EC 1.14.14.1, 1.14.14.2
   H+ + O2 + NADPH + Vinylidene chloride → H2O + NADP + 2,2-Dichlorooxirane  (cytosol)
   Genes: sp_O08336_O08336 or sp_O08394_O08394

42. 1,1-dichloroethylene, NADPH:oxygen oxidoreductase (RH-hydroxylating or -epoxidizing) (rxn04893_c0), EC 1.14.14.1, 1.14.14.2
   H+ + O2 + NADPH + Vinylidene chloride → H2O + NADP + Chloroacetyl chloride  (cytosol)
   Genes: sp_O08336_O08336 or sp_O08394_O08394

43. trichloroethene, NADPH:oxygen oxidoreductase (RH-hydroxylating or -epoxidizing) (rxn04901_c0), EC 1.14.14.1, 1.14.14.2
   H+ + O2 + NADPH + TCE → H2O + NADP + TCE epoxide  (cytosol)
   Genes: sp_O08336_O08336 or sp_O08394_O08394

44. trichloroethene, NADPH:oxygen oxidoreductase (RH-hydroxylating or -epoxidizing) (rxn04902_c0), EC 1.14.14.1, 1.14.14.2
   H+ + O2 + NADPH + TCE → H2O + NADP + Chloral  (cytosol)
   Genes: sp_O08336_O08336 or sp_O08394_O08394

45. 1,2-dibromoethane,NADPH:oxygen oxidoreductase (RH-hydroxylating or -epoxidizing) (rxn04915_c0), EC 1.14.14.1, 1.14.14.2
   O2 + NADPH + 1,2-Dibromoethane → H2O + NADP + HBr + 2-Bromoacetaldehyde  (cytosol)
   Genes: sp_O08336_O08336 or sp_O08394_O08394

46. testosterone 7alpha-hydroxylase (rxn06176_c0), EC 1.14.14.1, 1.14.14.2
   O2 + Testosterone + Reduced flavoprotein → H2O + 7alpha-Hydroxytestosterone + Oxidized flavoprotein  (cytosol)
   Genes: sp_O08336_O08336 or sp_O08394_O08394

47. substrate,reduced-flaboprotein:oxygen oxidoreductase (RH-hydroxylating or -epoxidizing) (rxn06427_c0), EC 1.14.14.1, 1.14.14.2
   O2 + Reduced flavoprotein + Melatonin → H2O + Oxidized flavoprotein + 6-Hydroxymelatonin  (cytosol)
   Genes: sp_O08336_O08336 or sp_O08394_O08394

48. Fatty acid,reduced-flaboprotein:oxygen oxidoreductase (RH-hydroxylating or -epoxidizing) (rxn06596_c0), EC 1.14.14.1, 1.14.14.2
   O2 + Carboxylic acid + Reduced flavoprotein → H2O + Oxidized flavoprotein + alpha-Hydroxy fatty acid  (cytosol)
   Genes: sp_O08336_O08336 or sp_O08394_O08394

49. rxn07729 (rxn07729_c0), EC 1.14.14.1, 1.14.14.2
   H+ + O2 + NADPH + Caffeine → H2O + NADP + Formaldehyde + Paraxanthine  (cytosol)
   Genes: sp_O08336_O08336 or sp_O08394_O08394

50. rxn11795 (rxn11795_c0), EC 1.14.14.1, 1.14.14.2
   H+ + O2 + NADPH + Tamoxifen → H2O + NADP + Hydroxytamoxifen  (cytosol)
   Genes: sp_O08336_O08336 or sp_O08394_O08394

51. rxn11798 (rxn11798_c0), EC 1.14.14.1, 1.14.14.2
   H+ + O2 + NADPH + N-Desmethyltamoxifen → H2O + NADP + Endoxifen  (cytosol)
   Genes: sp_O08336_O08336 or sp_O08394_O08394

52. rxn11799 (rxn11799_c0), EC 1.14.14.1, 1.14.14.2
   H+ + O2 + NADPH + Tamoxifen → H2O + NADP + alpha-Hydroxytamoxifen  (cytosol)
   Genes: sp_O08336_O08336 or sp_O08394_O08394

53. rxn11802 (rxn11802_c0), EC 1.14.14.1, 1.14.14.2
   H+ + O2 + NADPH + N-Desmethyltamoxifen → H2O + NADP + alpha-Hydroxy-N-desmethyltamoxifen  (cytosol)
   Genes: sp_O08336_O08336 or sp_O08394_O08394

54. rxn11803 (rxn11803_c0), EC 1.14.14.1, 1.14.14.2
   H+ + O2 + NADPH + Cyclophosphamide anhydrous → H2O + NADP + 4-Hydroxycyclophosphamide  (cytosol)
   Genes: sp_O08336_O08336 or sp_O08394_O08394

55. rxn11813 (rxn11813_c0), EC 1.14.14.1, 1.14.14.2
   H+ + O2 + NADPH + Ifosfamide → H2O + NADP + 4-Hydroxyifosfamide  (cytosol)
   Genes: sp_O08336_O08336 or sp_O08394_O08394

56. rxn11822 (rxn11822_c0), EC 1.14.14.1, 1.14.14.2
   H+ + O2 + NADPH + Lidocaine → H2O + NADP + 3-Hydroxylidocaine  (cytosol)
   Genes: sp_O08336_O08336 or sp_O08394_O08394

57. rxn11831 (rxn11831_c0), EC 1.14.14.1, 1.14.14.2
   H+ + O2 + NADPH + Felbamate → H2O + NADP + p-Hydroxyfelbamate  (cytosol)
   Genes: sp_O08336_O08336 or sp_O08394_O08394

58. rxn11832 (rxn11832_c0), EC 1.14.14.1, 1.14.14.2
   H+ + O2 + NADPH + Felbamate → H2O + NADP + 2-Hydroxyfelbamate  (cytosol)
   Genes: sp_O08336_O08336 or sp_O08394_O08394

59. rxn11840 (rxn11840_c0), EC 1.14.14.1, 1.14.14.2
   H+ + O2 + NADPH + Carbamazepine → H2O + NADP + Carbamazepine epoxide  (cytosol)
   Genes: sp_O08336_O08336 or sp_O08394_O08394

60. rxn11841 (rxn11841_c0), EC 1.14.14.1, 1.14.14.2
   H+ + O2 + NADPH + Carbamazepine → H2O + NADP + 3-Hydroxycarbamazepine  (cytosol)
   Genes: sp_O08336_O08336 or sp_O08394_O08394

61. rxn11852 (rxn11852_c0), EC 1.14.14.1, 1.14.14.2
   H+ + O2 + NADPH + Valproic acid → H2O + NADP + 4-OH-VPA  (cytosol)
   Genes: sp_O08336_O08336 or sp_O08394_O08394

62. rxn11853 (rxn11853_c0), EC 1.14.14.1, 1.14.14.2
   H+ + O2 + NADPH + Valproic acid → H2O + NADP + 5-OH-VPA  (cytosol)
   Genes: sp_O08336_O08336 or sp_O08394_O08394

63. rxn11854 (rxn11854_c0), EC 1.14.14.1, 1.14.14.2
   H+ + O2 + NADPH + Valproic acid → H2O + NADP + 3-OH-VPA  (cytosol)
   Genes: sp_O08336_O08336 or sp_O08394_O08394

64. rxn11900 (rxn11900_c0), EC 1.14.14.1, 1.14.14.2
   H+ + O2 + NADPH + Tretin M → H2O + NADP + all-trans-18-Hydroxyretinoic acid  (cytosol)
   Genes: sp_O08336_O08336 or sp_O08394_O08394

65. rxn11901 (rxn11901_c0), EC 1.14.14.1, 1.14.14.2
   H+ + O2 + NADPH + Tretin M → H2O + NADP + all-trans-5,6-Epoxyretinoic acid  (cytosol)
   Genes: sp_O08336_O08336 or sp_O08394_O08394

66. rxn11902 (rxn11902_c0), EC 1.14.14.1, 1.14.14.2
   H+ + O2 + NADPH + Tretin M → H2O + NADP + all-trans-4-Hydroxyretinoic acid  (cytosol)
   Genes: sp_O08336_O08336 or sp_O08394_O08394

67. androstenedione,reduced-flavoprotein:oxygen 19-oxidoreductase (rxn11954_c0), EC 1.14.14.1, 1.14.14.2
   O2 + Androstenedione + Reduced flavoprotein → H2O + 19-Hydroxyandrostenedione + Oxidized flavoprotein  (cytosol)
   Genes: sp_O08336_O08336 or sp_O08394_O08394

68. testosterone,reduced-flavoprotein:oxygen 19-oxidoreductase (rxn11958_c0), EC 1.14.14.1, 1.14.14.2
   O2 + Testosterone + Reduced flavoprotein → H2O + 19-Hydroxytestosterone + Oxidized flavoprotein  (cytosol)
   Genes: sp_O08336_O08336 or sp_O08394_O08394

69. rxn11992 (rxn11992_c0), EC 1.14.14.1, 1.14.14.2
   O2 + Reduced flavoprotein + Codeine → H2O + Formaldehyde + Morphine + Oxidized flavoprotein  (cytosol)
   Genes: sp_O08336_O08336 or sp_O08394_O08394

70. rxn12032 (rxn12032_c0), EC 1.14.14.1, 1.14.14.2
   O2 + Morphine + Reduced flavoprotein → H2O + Formaldehyde + Oxidized flavoprotein + Normorphine  (cytosol)
   Genes: sp_O08336_O08336 or sp_O08394_O08394

71. rxn12024 (rxn12024_c0), EC 1.14.14.1, 1.14.14.2
   O2 + Reduced flavoprotein + Tegafur → H2O + Oxidized flavoprotein + 5-FU + Succindialdehyde  (cytosol)
   Genes: sp_O08336_O08336 or sp_O08394_O08394

72. rxn12029 (rxn12029_c0), EC 1.14.14.1, 1.14.14.2
   2 O2 + 2 Reduced flavoprotein + Irinotecan → 2 H2O + 2 Oxidized flavoprotein + NPC + Glutaral  (cytosol)
   Genes: sp_O08336_O08336 or sp_O08394_O08394

73. rxn12031 (rxn12031_c0), EC 1.14.14.1, 1.14.14.2
   O2 + Reduced flavoprotein + Codeine → H2O + Formaldehyde + Oxidized flavoprotein + Norcodeine  (cytosol)
   Genes: sp_O08336_O08336 or sp_O08394_O08394

74. Parathion,reduced-flavoprotein:oxygen oxidoreductase (rxn13961_c0), EC 1.14.14.1, 1.14.14.2
   O2 + DNTP + Reduced flavoprotein → H2O + Paraoxon + S + Oxidized flavoprotein  (cytosol)
   Genes: sp_O08336_O08336 or sp_O08394_O08394

75. Androstenedione 7alpha-hydroxylase (rxn14289_c0), EC 1.14.14.1, 1.14.14.2
   O2 + Androstenedione + Reduced flavoprotein → H2O + Oxidized flavoprotein + 7alpha-Hydroxyandrostenedione  (cytosol)
   Genes: sp_O08336_O08336 or sp_O08394_O08394

76. benzo[a]pyrene-7,8-diol, NADPH:oxygen oxidoreductase (RH-hydroxylating or -epoxidizing) (rxn15653_c0), EC 1.14.14.1, 1.14.14.2
   H+ + O2 + NADPH + Benzo[a]pyrene-cis-7,8-dihydrodiol → H2O + NADP + Benzo[a]pyrene-7,8-dihydrodiol-9,10-oxide  (cytosol)
   Genes: sp_O08336_O08336 or sp_O08394_O08394

77. R09404 (rxn16241_c0), EC 1.14.14.1, 1.14.14.2
   H+ + O2 + NADPH + Aflatoxin B1 → H2O + NADP + Aflatoxin Q1  (cytosol)
   Genes: sp_O08336_O08336 or sp_O08394_O08394

78. R09405 (rxn16242_c0), EC 1.14.14.1, 1.14.14.2
   H+ + O2 + NADPH + Aflatoxin B1 → H2O + NADP + Aflatoxin M1  (cytosol)
   Genes: sp_O08336_O08336 or sp_O08394_O08394

79. R09406 (rxn16243_c0), EC 1.14.14.1, 1.14.14.2
   H+ + O2 + NADPH + Aflatoxin M1 → H2O + NADP + Aflatoxin-M1-8,9-epoxide  (cytosol)
   Genes: sp_O08336_O08336 or sp_O08394_O08394

80. R09407 (rxn16244_c0), EC 1.14.14.1, 1.14.14.2
   H+ + O2 + NADPH + Aflatoxin B1 → H2O + NADP + Aflatoxin B1-endo-8,9-epoxide  (cytosol)
   Genes: sp_O08336_O08336 or sp_O08394_O08394

81. R09408 (rxn16245_c0), EC 1.14.14.1, 1.14.14.2
   H+ + O2 + NADPH + Aflatoxin B1 → H2O + NADP + 2,3-Epoxyaflatoxin B1  (cytosol)
   Genes: sp_O08336_O08336 or sp_O08394_O08394

82. R09416 (rxn16253_c0), EC 1.14.14.1, 1.14.14.2
   H+ + O2 + NADPH + 7,12-Dimethylbenz[a]anthracene → H2O + NADP + 1a,11b-Dihydro-4,9-dimethylbenz[a]anthra[3,4-b]oxirene  (cytosol)
   Genes: sp_O08336_O08336 or sp_O08394_O08394

83. R09418 (rxn16255_c0), EC 1.14.14.1, 1.14.14.2
   H+ + O2 + NADPH + trans-3,4-Dihydro-3,4-dihydroxy-7,12-dimethylbenz[a]anthracene → H2O + NADP + (1aalpha,2beta,3alpha,11calpha)-1a,2,3,11c-Tetrahydro-6,11-dimethylbenzo[6,7]phenanthro[3,4-b]oxirene-2,3-diol  (cytosol)
   Genes: sp_O08336_O08336 or sp_O08394_O08394

84. R09421 (rxn16258_c0), EC 1.14.14.1, 1.14.14.2
   H+ + O2 + NADPH + NNK (carcinogen) → H2O + NADP + 4-[(Hydroxymethyl)nitrosoamino]-1-(3-pyridinyl)-1-butanone  (cytosol)
   Genes: sp_O08336_O08336 or sp_O08394_O08394

85. R09441 (rxn16278_c0), EC 1.14.14.1, 1.14.14.2
   H+ + O2 + NADPH + 7,12-Dimethylbenz[a]anthracene → H2O + NADP + 12-Methylbenz[a]anthracene-7-methanol  (cytosol)
   Genes: sp_O08336_O08336 or sp_O08394_O08394

86. R09442 (rxn16279_c0), EC 1.14.14.1, 1.14.14.2
   H+ + O2 + NADPH + 7,12-Dimethylbenz[a]anthracene → H2O + NADP + 7,12-Dimethylbenz[a]anthracene 5,6-oxide  (cytosol)
   Genes: sp_O08336_O08336 or sp_O08394_O08394

Genes: sp_O08336_O08336, sp_O08394_O08394